Citric acid cycle in Ruminococcus bromii L2-63
Subsystem of AGORA 1.03 Ruminococcus bromii L2-63, a genome-scale metabolic model of Ruminococcus bromii L2-63. It holds 14 reactions and 6 genes.

1. Aconitase (ACONT), EC 4.2.1.3
   Citrate ⇌ Isocitrate  (cytosol)
   Genes: 657321.5.peg.249

2. aconitase (half-reaction B, Isocitrate hydro-lyase) (ACONTb), EC 4.2.1.3
   cis-Aconitate + H2O ⇌ Isocitrate  (cytosol)
   Genes: 657321.5.peg.249

3. Isocitrate Dehydrogenase (NADP) (ICDHy)
   Isocitrate + NADP+ → 2-Oxoglutarate + CO2 + NADPH  (cytosol)
   Genes: 657321.5.peg.248

4. aconitase (half-reaction A, Citrate hydro-lyase) (ACONTa), EC 4.2.1.3
   Citrate ⇌ cis-Aconitate + H2O  (cytosol)
   Genes: 657321.5.peg.249

5. Oxaloacetate synthase, reversible (OAASr)
   Citrate + CoA + H+ ⇌ Acetyl-CoA + H2O + Oxaloacetate  (cytosol)
   Genes: 657321.5.peg.1413

6. Malate Dehydrogenase (MDH), EC 1.1.1.299, 1.1.1.37
   (S)-malate(2-) + NAD+ ⇌ H+ + NADH + Oxaloacetate  (cytosol)

7. phosphoenolpyruvate carboxykinase (PPCKr)
   ATP + Oxaloacetate ⇌ ADP + CO2 + Phosphoenolpyruvate  (cytosol)
   Genes: 657321.5.peg.763

8. succinate dehyrdogenase (SUCD4)
   FADH2 + Ubiquinone-8 ⇌ FAD + Ubiquinol-8  (cytosol)

9. fumarate reductase (FRD2)
   Fumarate + Menaquinol 8 → Menaquinone 8 + Succinate  (cytosol)

10. succinate dehydrogenase (SUCD1), EC 1.3.5.1
   FAD + Succinate ⇌ FADH2 + Fumarate  (cytosol)

11. fumarate reductase (FRD3), EC 1.3.99.1
   2-Demethylmenaquinol 8 + Fumarate → 2-Demethylmenaquinone 8 + Succinate  (cytosol)

12. succinate dehydrogenase (irreversible) (SUCDi)
   Ubiquinone-8 + Succinate → Fumarate + Ubiquinol-8  (cytosol)

13. fumarate reductase (FRD7)
   Fumarate + Ubiquinol-8 → Ubiquinone-8 + Succinate  (cytosol)

14. Fumarase (FUM), EC 4.2.1.2
   Fumarate + H2O ⇌ (S)-malate(2-)  (cytosol)
   Genes: 657321.5.peg.1569 or 657321.5.peg.1570

Genes: 657321.5.peg.249, 657321.5.peg.1569, 657321.5.peg.1570, 657321.5.peg.248, 657321.5.peg.1413, 657321.5.peg.763